One subsystem of SRR9275246.asm1 (Gibbons-Lab/2021_microbiome_course_data), a genome-scale metabolic model of an organism or community that the file does not name: 172 reactions and 64 genes (part 2 of 2).
The model file names no subsystems; reactions are grouped by the subsystem or pathway that their identifiers have in BiGG, VMH, KEGG or MetaCyc, so a group may be only a fragment of its pathway.

90. Phosphatidate transport via ABC system (n-C12:0, periplasm)
   ATP [cytosol] + H2O [cytosol] + 1,2-didodecanoyl-sn-glycerol 3-phosphate [cytosol] => ADP [cytosol] + H+ [cytosol] + 1,2-didodecanoyl-sn-glycerol 3-phosphate [periplasm] + Phosphate [cytosol]
   Genes: k141_19_234
   MetaNetX MNXR102304

91. Phosphatidate transport via ABC system (n-C14:0, periplasm)
   ATP [cytosol] + H2O [cytosol] + 1,2-ditetradecanoyl-sn-glycerol 3-phosphate [cytosol] => ADP [cytosol] + H+ [cytosol] + 1,2-ditetradecanoyl-sn-glycerol 3-phosphate [periplasm] + Phosphate [cytosol]
   Genes: k141_19_234
   MetaNetX MNXR102305

92. Phosphatidate transport via ABC system (n-C14:1, periplasm)
   ATP [cytosol] + H2O [cytosol] + 1,2-ditetradec-7-enoyl-sn-glycerol 3-phosphate [cytosol] => ADP [cytosol] + H+ [cytosol] + 1,2-ditetradec-7-enoyl-sn-glycerol 3-phosphate [periplasm] + Phosphate [cytosol]
   Genes: k141_19_234
   MetaNetX MNXR102306

93. Phosphatidate transport via ABC system (n-C16:0, periplasm)
   ATP [cytosol] + H2O [cytosol] + 1,2-dihexadecanoyl-sn-glycerol 3-phosphate [cytosol] => ADP [cytosol] + H+ [cytosol] + 1,2-dihexadecanoyl-sn-glycerol 3-phosphate [periplasm] + Phosphate [cytosol]
   Genes: k141_19_234
   MetaNetX MNXR102307

94. Phosphatidate transport via ABC system (n-C16:1, periplasm)
   ATP [cytosol] + H2O [cytosol] + 1,2-dihexadec-9-enoyl-sn-glycerol 3-phosphate [cytosol] => ADP [cytosol] + H+ [cytosol] + 1,2-dihexadec-9-enoyl-sn-glycerol 3-phosphate [periplasm] + Phosphate [cytosol]
   Genes: k141_19_234
   MetaNetX MNXR102308

95. Phosphatidate transport via ABC system (n-C18:0, periplasm)
   ATP [cytosol] + H2O [cytosol] + 1,2-dioctadecanoyl-sn-glycerol 3-phosphate [cytosol] => ADP [cytosol] + H+ [cytosol] + 1,2-dioctadecanoyl-sn-glycerol 3-phosphate [periplasm] + Phosphate [cytosol]
   Genes: k141_19_234
   MetaNetX MNXR102309

96. Phosphatidate transport via ABC system (n-C18:1, periplasm)
   ATP [cytosol] + H2O [cytosol] + 1,2-dioctadec-11-enoyl-sn-glycerol 3-phosphate [cytosol] => ADP [cytosol] + H+ [cytosol] + 1,2-dioctadec-11-enoyl-sn-glycerol 3-phosphate [periplasm] + Phosphate [cytosol]
   Genes: k141_19_234
   MetaNetX MNXR102310

97. Phosphatidylethanolamine transport via ABC system (n-C12:0, periplasm)
   ATP [cytosol] + H2O [cytosol] + Phosphatidylethanolamine (didodecanoyl, n-C12:0) [cytosol] => ADP [cytosol] + H+ [cytosol] + Phosphatidylethanolamine (didodecanoyl, n-C12:0) [periplasm] + Phosphate [cytosol]
   Genes: k141_19_234
   MetaNetX MNXR102441

98. Phosphatidylethanolamine transport via ABC system (n-C14:0, periplasm)
   ATP [cytosol] + H2O [cytosol] + Phosphatidylethanolamine (ditetradecanoyl, n-C14:0) [cytosol] => ADP [cytosol] + H+ [cytosol] + Phosphatidylethanolamine (ditetradecanoyl, n-C14:0) [periplasm] + Phosphate [cytosol]
   Genes: k141_19_234
   MetaNetX MNXR102442

99. Phosphatidylethanolamine transport via ABC system (n-C14:1, periplasm)
   ATP [cytosol] + H2O [cytosol] + Phosphatidylethanolamine (ditetradec-7-enoyl, n-C14:1) [cytosol] => ADP [cytosol] + H+ [cytosol] + Phosphatidylethanolamine (ditetradec-7-enoyl, n-C14:1) [periplasm] + Phosphate [cytosol]
   Genes: k141_19_234
   MetaNetX MNXR102443

100. Phosphatidylethanolamine transport via ABC system (n-C16:0, periplasm)
   ATP [cytosol] + H2O [cytosol] + Phosphatidylethanolamine (dihexadecanoyl, n-C16:0) [cytosol] => ADP [cytosol] + H+ [cytosol] + Phosphatidylethanolamine (dihexadecanoyl, n-C16:0) [periplasm] + Phosphate [cytosol]
   Genes: k141_19_234
   MetaNetX MNXR102444

101. Phosphatidylethanolamine transport via ABC system (n-C16:1, periplasm)
   ATP [cytosol] + H2O [cytosol] + Phosphatidylethanolamine (dihexadec-9enoyl, n-C16:1) [cytosol] => ADP [cytosol] + H+ [cytosol] + Phosphatidylethanolamine (dihexadec-9enoyl, n-C16:1) [periplasm] + Phosphate [cytosol]
   Genes: k141_19_234
   MetaNetX MNXR102445

102. Phosphatidylethanolamine transport via ABC system (n-C18:0, periplasm)
   ATP [cytosol] + H2O [cytosol] + Phosphatidylethanolamine (dioctadecanoyl, n-C18:0) [cytosol] => ADP [cytosol] + H+ [cytosol] + Phosphatidylethanolamine (dioctadecanoyl, n-C18:0) [periplasm] + Phosphate [cytosol]
   Genes: k141_19_234
   MetaNetX MNXR102450

103. Phosphatidylethanolamine transport via ABC system (n-C18:1, periplasm)
   ATP [cytosol] + H2O [cytosol] + Phosphatidylethanolamine (dioctadec-11-enoyl, n-C18:1) [cytosol] => ADP [cytosol] + H+ [cytosol] + Phosphatidylethanolamine (dioctadec-11-enoyl, n-C18:1) [periplasm] + Phosphate [cytosol]
   Genes: k141_19_234
   MetaNetX MNXR102459

104. Phosphatidylglycerol transport via ABC system (n-C12:0, periplasm)
   ATP [cytosol] + H2O [cytosol] + Phosphatidylglycerol (didodecanoyl, n-C12:0) [cytosol] => ADP [cytosol] + H+ [cytosol] + Phosphatidylglycerol (didodecanoyl, n-C12:0) [periplasm] + Phosphate [cytosol]
   Genes: k141_19_234
   MetaNetX MNXR102516

105. Phosphatidylglycerol transport via ABC system (n-C14:0, periplasm)
   ATP [cytosol] + H2O [cytosol] + Phosphatidylglycerol (ditetradecanoyl, n-C14:0) [cytosol] => ADP [cytosol] + H+ [cytosol] + Phosphatidylglycerol (ditetradecanoyl, n-C14:0) [periplasm] + Phosphate [cytosol]
   Genes: k141_19_234
   MetaNetX MNXR102517

106. Phosphatidylglycerol transport via ABC system (n-C14:1, periplasm)
   ATP [cytosol] + H2O [cytosol] + Phosphatidylglycerol (ditetradec-7-enoyl, n-C14:1) [cytosol] => ADP [cytosol] + H+ [cytosol] + Phosphatidylglycerol (ditetradec-7-enoyl, n-C14:1) [periplasm] + Phosphate [cytosol]
   Genes: k141_19_234
   MetaNetX MNXR102518

107. Phosphatidylglycerol transport via ABC system (n-C16:0, periplasm)
   ATP [cytosol] + H2O [cytosol] + Phosphatidylglycerol (dihexadecanoyl, n-C16:0) [cytosol] => ADP [cytosol] + H+ [cytosol] + Phosphatidylglycerol (dihexadecanoyl, n-C16:0) [periplasm] + Phosphate [cytosol]
   Genes: k141_19_234
   MetaNetX MNXR102519

108. Phosphatidylglycerol transport via ABC system (n-C16:1, periplasm)
   ATP [cytosol] + H2O [cytosol] + Phosphatidylglycerol (dihexadec-9-enoyl, n-C16:1) [cytosol] => ADP [cytosol] + H+ [cytosol] + Phosphatidylglycerol (dihexadec-9-enoyl, n-C16:1) [periplasm] + Phosphate [cytosol]
   Genes: k141_19_234
   MetaNetX MNXR102520

109. Phosphatidylglycerol transport via ABC system (n-C18:0, periplasm)
   ATP [cytosol] + H2O [cytosol] + Phosphatidylglycerol (dioctadecanoyl, n-C18:0) [cytosol] => ADP [cytosol] + H+ [cytosol] + Phosphatidylglycerol (dioctadecanoyl, n-C18:0) [periplasm] + Phosphate [cytosol]
   Genes: k141_19_234
   MetaNetX MNXR102521

110. Phosphatidylglycerol transport via ABC system (n-C18:1, periplasm)
   ATP [cytosol] + H2O [cytosol] + Phosphatidylglycerol (dioctadec-11-enoyl, n-C18:1) [cytosol] => ADP [cytosol] + H+ [cytosol] + Phosphatidylglycerol (dioctadec-11-enoyl, n-C18:1) [periplasm] + Phosphate [cytosol]
   Genes: k141_19_234
   MetaNetX MNXR102524

111. Phosphatidylglycerophosphate transport via ABC system (n-C12:0, periplasm)
   ATP [cytosol] + H2O [cytosol] + Phosphatidylglycerophosphate (didodecanoyl, n-C12:0) [cytosol] => ADP [cytosol] + H+ [cytosol] + Phosphatidylglycerophosphate (didodecanoyl, n-C12:0) [periplasm] + Phosphate [cytosol]
   Genes: k141_19_234
   MetaNetX MNXR102550

112. Phosphatidylglycerophosphate transport via ABC system (n-C14:0, periplasm)
   ATP [cytosol] + H2O [cytosol] + Phosphatidylglycerophosphate (ditetradecanoyl, n-C14:0) [cytosol] => ADP [cytosol] + H+ [cytosol] + Phosphatidylglycerophosphate (ditetradecanoyl, n-C14:0) [periplasm] + Phosphate [cytosol]
   Genes: k141_19_234
   MetaNetX MNXR102551

113. Phosphatidylglycerophosphate transport via ABC system (n-C14:1, periplasm)
   ATP [cytosol] + H2O [cytosol] + Phosphatidylglycerophosphate (ditetradec-7-enoyl, n-C14:1) [cytosol] => ADP [cytosol] + H+ [cytosol] + Phosphatidylglycerophosphate (ditetradec-7-enoyl, n-C14:1) [periplasm] + Phosphate [cytosol]
   Genes: k141_19_234
   MetaNetX MNXR102552

114. Phosphatidylglycerophosphate transport via ABC system (n-C16:0, periplasm)
   ATP [cytosol] + H2O [cytosol] + Phosphatidylglycerophosphate (dihexadecanoyl, n-C16:0) [cytosol] => ADP [cytosol] + H+ [cytosol] + Phosphatidylglycerophosphate (dihexadecanoyl, n-C16:0) [periplasm] + Phosphate [cytosol]
   Genes: k141_19_234
   MetaNetX MNXR102553

115. Phosphatidylglycerophosphate transport via ABC system (n-C16:1, periplasm)
   ATP [cytosol] + H2O [cytosol] + Phosphatidylglycerophosphate (dihexadec-9-enoyl, n-C16:1) [cytosol] => ADP [cytosol] + H+ [cytosol] + Phosphatidylglycerophosphate (dihexadec-9-enoyl, n-C16:1) [periplasm] + Phosphate [cytosol]
   Genes: k141_19_234
   MetaNetX MNXR102554

116. Phosphatidylglycerophosphate transport via ABC system (n-C18:0, periplasm)
   ATP [cytosol] + H2O [cytosol] + Phosphatidylglycerophosphate (dioctadecanoyl, n-C18:0) [cytosol] => ADP [cytosol] + H+ [cytosol] + Phosphatidylglycerophosphate (dioctadecanoyl, n-C18:0) [periplasm] + Phosphate [cytosol]
   Genes: k141_19_234
   MetaNetX MNXR102555

117. Phosphatidylglycerophosphate transport via ABC system (n-C18:1, periplasm)
   ATP [cytosol] + H2O [cytosol] + Phosphatidylglycerophosphate (dioctadec-11-enoyl, n-C18:1) [cytosol] => ADP [cytosol] + H+ [cytosol] + Phosphatidylglycerophosphate (dioctadec-11-enoyl, n-C18:1) [periplasm] + Phosphate [cytosol]
   Genes: k141_19_234
   MetaNetX MNXR102558

118. Phosphate transport in via three Na+ symporter (periplasm)
   3 Sodium [periplasm] + Phosphate [periplasm] => 3 Sodium [cytosol] + Phosphate [cytosol]
   MetaNetX MNXR102874

119. L-proline transport via ABC system (periplasm)
   ATP [cytosol] + H2O [cytosol] + L-Proline [periplasm] => ADP [cytosol] + H+ [cytosol] + Phosphate [cytosol] + L-Proline [cytosol]
   Genes: k141_28_27 or k141_29_39 or k141_7_56 or (k141_30_282 and k141_30_284)
   Rhea 29815, 29816; MetaNetX MNXR103210

120. L-proline reversible transport via proton symport (periplasm)
   H+ [periplasm] + L-Proline [periplasm] => H+ [cytosol] + L-Proline [cytosol]
   Genes: k141_20_70
   Rhea 28963, 28964; MetaNetX MNXR103211

121. Putrescine transport via ABC system (periplasm), EC 3.6.3.31
   ATP [cytosol] + H2O [cytosol] + Putrescine [periplasm] => ADP [cytosol] + H+ [cytosol] + Phosphate [cytosol] + Putrescine [cytosol]
   Genes: k141_24_24 or k141_27_16 or k141_28_27 or k141_30_111 or k141_30_309
   Rhea 29995, 29996; MetaNetX MNXR103338

122. Putrescine transport in via proton symport
   H+ [periplasm] + Putrescine [periplasm] => H+ [cytosol] + Putrescine [cytosol]
   Genes: k141_10_112
   Rhea 28891, 28892; MetaNetX MNXR103340

123. Quinate transport (periplasm)
   Quinate [periplasm] <=> Quinate [cytosol]
   Rhea 35195, 35196; MetaNetX MNXR103397

124. Quinateproton symport transport
   H+ [periplasm] + Quinate [periplasm] => H+ [cytosol] + Quinate [cytosol]
   Genes: k141_20_76
   MetaNetX MNXR103399

125. R 3 Hydroxy acid transport diffusion C60   periplasm
   3 hydroxyhexanoic acid [periplasm] <=> 3 hydroxyhexanoic acid [cytosol]

126. R 3 Hydroxy acid transport diffusion C80   periplasm
   3 hydroxyoctanoic acid [periplasm] <=> 3 hydroxyoctanoic acid [cytosol]

127. D-ribose transport via ABC system (periplasm), EC 3.6.3.17
   ATP [cytosol] + H2O [cytosol] + D-Ribose [periplasm] => ADP [cytosol] + H+ [cytosol] + Phosphate [cytosol] + D-Ribose [cytosol]
   Genes: k141_11_72 or k141_30_296 or k141_30_320
   Rhea 29903, 29904; MetaNetX MNXR104034

128. Salmochelin S4 transport via ABC system periplasm
   ATP [cytosol] + H2O [cytosol] + Salmochelin-S4 [cytosol] => ADP [cytosol] + H+ [cytosol] + Phosphate [cytosol] + Salmochelin-S4 [periplasm]
   Genes: k141_19_234
   MetaNetX MNXR104260

129. Shikimate transport in via proton symport (periplasm)
   H+ [periplasm] + Shikimate [periplasm] => H+ [cytosol] + Shikimate [cytosol]
   Genes: k141_20_76
   Rhea 28971, 28972; MetaNetX MNXR104393

130. Sulfite transport via ABC system (periplasm)
   ATP [cytosol] + H2O [cytosol] + Sulfite [periplasm] => ADP [cytosol] + H+ [cytosol] + Phosphate [cytosol] + Sulfite [cytosol]
   Genes: k141_8_3 or (k141_5_90 and k141_8_3)
   MetaNetX MNXR104458

131. Sucrose transport via PEP:Pyr  (periplasm)
   Phosphoenolpyruvate [cytosol] + Sucrose [periplasm] => Pyruvate [cytosol] + Sucrose 6-phosphate [cytosol]
   Genes: k141_25_25
   MetaNetX MNXR104643

132. L-threonine transport via ABC system (periplasm)
   ATP [cytosol] + H2O [cytosol] + L-Threonine [periplasm] => ADP [cytosol] + H+ [cytosol] + Phosphate [cytosol] + L-Threonine [cytosol]
   Genes: k141_24_91 or k141_8_3
   MetaNetX MNXR104849

133. Trinitrotoluene transport via diffusion  periplasm to cytosol  irreversible
   2 4 6 Trinitrotoluene [periplasm] => 2 4 6 Trinitrotoluene [cytosol]

134. Trehalose transport via PEP:Pyr PTS (periplasm), EC 2.7.1.69
   Phosphoenolpyruvate [cytosol] + Trehalose [periplasm] => Pyruvate [cytosol] + Alpha,alpha'-Trehalose 6-phosphate [cytosol]
   Genes: k141_25_25 or (k141_19_20 and k141_25_25)
   MetaNetX MNXR104931

135. Uracil transport in via proton symport (periplasm)
   H+ [periplasm] + Uracil [periplasm] => H+ [cytosol] + Uracil [cytosol]
   Genes: k141_7_51 or k141_8_9
   Rhea 29239, 29240; MetaNetX MNXR105148

136. Urea transport via facilitate diffusion (periplasm)
   Urea [periplasm] <=> Urea [cytosol]
   Genes: k141_13_43
   Rhea 32799, 32800; MetaNetX MNXR105156

137. L-valine transport via ABC system (periplasm)
   ATP [cytosol] + H2O [cytosol] + L-Valine [periplasm] => ADP [cytosol] + H+ [cytosol] + Phosphate [cytosol] + L-Valine [cytosol]
   Genes: k141_24_91 or k141_8_3 or (k141_30_282 and k141_30_284)
   Rhea 29803, 29804; MetaNetX MNXR105187

138. L-valine reversible transport via proton symport (periplasm)
   H+ [periplasm] + L-Valine [periplasm] => H+ [cytosol] + L-Valine [cytosol]
   Genes: k141_28_9
   MetaNetX MNXR105188

139. Xanthine transport in via proton symport (periplasm)
   H+ [periplasm] + Xanthine [periplasm] => H+ [cytosol] + Xanthine [cytosol]
   Genes: k141_7_51 or k141_8_9
   Rhea 29663, 29664; MetaNetX MNXR105227

140. Xanthine reversible transport (periplasm)
   Xanthine [periplasm] <=> Xanthine [cytosol]
   MetaNetX MNXR105226

141. D-xylose transport via ABC system (periplasm)
   ATP [cytosol] + H2O [cytosol] + D-Xylose [periplasm] => ADP [cytosol] + H+ [cytosol] + Phosphate [cytosol] + D-Xylose [cytosol]
   Genes: k141_25_69
   Rhea 29899, 29900; MetaNetX MNXR105268

142. Arsenate reversible transport via symport (periplasm)
   Arsenate [periplasm] + H+ [periplasm] => Arsenate [cytosol] + H+ [cytosol]
   Genes: k141_30_388
   MetaNetX MNXR96074

143. Arsenate transporter via sodium antiport (periplasm)
   Arsenate [cytosol] + Sodium [periplasm] => Arsenate [periplasm] + Sodium [cytosol]
   MetaNetX MNXR96075

144. Cadmium (Cd+2) transport out via proton antiport (periplasm)
   Cadmium [cytosol] + H+ [periplasm] + Potassium [periplasm] => Cadmium [periplasm] + H+ [cytosol] + Potassium [cytosol]
   Genes: k141_30_157
   MetaNetX MNXR96498

145. Ammonium transport out via K+ antiport (periplasm)
   Potassium [cytosol] + Ammonium [periplasm] => Potassium [periplasm] + Ammonium [cytosol]
   Genes: k141_19_224
   MetaNetX MNXR101952

146. Cobalt transport out via proton antiporter (periplasm)
   Co2+ [cytosol] + H+ [periplasm] + Potassium [periplasm] => Co2+ [periplasm] + H+ [cytosol] + Potassium [cytosol]
   Genes: k141_30_157
   MetaNetX MNXR96822

147. Nickel transport out via antiport (periplasm)
   H+ [periplasm] + Potassium [periplasm] + Nickel [cytosol] => H+ [cytosol] + Potassium [cytosol] + Nickel [periplasm]
   Genes: k141_30_157
   MetaNetX MNXR101957

148. Zinc transport out via antiport (periplasm)
   H+ [periplasm] + Potassium [periplasm] + Zinc [cytosol] => H+ [cytosol] + Potassium [cytosol] + Zinc [periplasm]
   Genes: k141_30_157
   MetaNetX MNXR105279

149. Choline transport via ABC system (periplasm)
   ATP [cytosol] + Choline [periplasm] + H2O [cytosol] => ADP [cytosol] + Choline [cytosol] + H+ [cytosol] + Phosphate [cytosol]
   Genes: k141_30_111
   Rhea 38715, 38716; MetaNetX MNXR96691

150. Choline transport via proton antiport (periplasm)
   Choline [cytosol] + H+ [periplasm] => Choline [periplasm] + H+ [cytosol]

151. D-carnitine transport via ABC system (periplasm)
   ATP [cytosol] + D-Carnitine [periplasm] + H2O [cytosol] => ADP [cytosol] + D-Carnitine [cytosol] + H+ [cytosol] + Phosphate [cytosol]
   Genes: k141_29_39
   MetaNetX MNXR96902

152. L-carnitine/D-carnitine antiporter (periplasm)
   D-Carnitine [cytosol] + L-Carnitine [periplasm] => D-Carnitine [periplasm] + L-Carnitine [cytosol]
   MetaNetX MNXR96909

153. Chromate transport via ABC system (periplasm)
   ATP [cytosol] + Chromate [periplasm] + H2O [cytosol] => ADP [cytosol] + Chromate [cytosol] + H+ [cytosol] + Phosphate [cytosol]
   Genes: k141_8_3 or (k141_5_90 and k141_8_3)
   MetaNetX MNXR96912

154. Chromate transport out via proton antiport (cytoplasm to periplasm)
   Chromate [cytosol] + H+ [periplasm] => Chromate [periplasm] + H+ [cytosol]
   MetaNetX MNXR96913

155. L-cysteine export via ABC system (cytoplasm to periplasm), EC 3.6.3.21
   ATP [cytosol] + L-Cysteine [cytosol] + H2O [cytosol] => ADP [cytosol] + L-Cysteine [periplasm] + H+ [cytosol] + Phosphate [cytosol]
   Genes: k141_20_133 or k141_20_43 or k141_30_79 or (k141_20_133 and k141_30_79) or (k141_20_42 and k141_30_79)
   Rhea 29783, 29784; MetaNetX MNXR97026

156. L-cysteine uptake via ABC system (periplasm), EC 3.6.3.21
   ATP [cytosol] + L-Cysteine [periplasm] + H2O [cytosol] => ADP [cytosol] + L-Cysteine [cytosol] + H+ [cytosol] + Phosphate [cytosol]
   Genes: k141_30_393 or k141_7_24
   Rhea 29783, 29784; MetaNetX MNXR97025

157. Glycine betaine transport via ABC system (periplasm)
   ATP [cytosol] + Glycine betaine [periplasm] + H2O [cytosol] => ADP [cytosol] + Glycine betaine [cytosol] + H+ [cytosol] + Phosphate [cytosol]
   Genes: k141_29_39 or k141_30_111
   Rhea 32783, 32784; MetaNetX MNXR100314

158. Glycine betaine transport via proton antiport (periplasm)
   Glycine betaine [cytosol] + H+ [periplasm] => Glycine betaine [periplasm] + H+ [cytosol]

159. Glycine transport in via proton symport (periplasm)
   Glycine [periplasm] + H+ [periplasm] => Glycine [cytosol] + H+ [cytosol]
   Genes: k141_10_112
   Rhea 28899, 28900; MetaNetX MNXR100368

160. Glycine transport via facillitated diffusion
   Glycine [cytosol] <=> Glycine [periplasm]
   Genes: k141_13_43

161. Glutathione export via ABC system (cytoplasm to periplasm)
   ATP [cytosol] + Reduced glutathione [cytosol] + H2O [cytosol] => ADP [cytosol] + Reduced glutathione [periplasm] + H+ [cytosol] + Phosphate [cytosol]
   Genes: k141_20_133 or k141_20_42 or k141_20_43 or k141_30_79 or (k141_20_133 and k141_30_79) or (k141_20_42 and k141_30_79)
   Rhea 29787, 29788; MetaNetX MNXR100447

162. Reduced glutathione via ABC system (periplasm)
   ATP [cytosol] + Reduced glutathione [periplasm] + H2O [cytosol] => ADP [cytosol] + Reduced glutathione [cytosol] + H+ [cytosol] + Phosphate [cytosol]
   Genes: k141_30_185 and k141_30_226 and k141_30_227
   Rhea 29787, 29788; MetaNetX MNXR100448

163. Manganese transport in via permease (no H+)
   Manganese [cytosol] => Manganese [periplasm]
   Genes: k141_19_190

164. Manganese (Mn+2) transport in via proton symport (periplasm)
   H+ [periplasm] + Manganese [periplasm] => H+ [cytosol] + Manganese [cytosol]
   Genes: k141_29_16 or k141_5_19
   Rhea 29007, 29008; MetaNetX MNXR101681

165. L-phenylalanine reversible transport via proton symport (periplasm)
   H+ [periplasm] + L-Phenylalanine [periplasm] => H+ [cytosol] + L-Phenylalanine [cytosol]
   Genes: k141_20_70 or k141_27_66
   Rhea 28923, 28924; MetaNetX MNXR102635

166. L-phenylalanine transport out (periplasm)
   L-Phenylalanine [cytosol] => L-Phenylalanine [periplasm]
   Genes: k141_27_66

167. Spermidine transport via ABC system (periplasm), EC 3.6.3.31
   ATP [cytosol] + H2O [cytosol] + Spermidine [periplasm] => ADP [cytosol] + H+ [cytosol] + Phosphate [cytosol] + Spermidine [cytosol]
   Genes: k141_24_24 or k141_27_16 or k141_28_27 or k141_30_111
   Rhea 29999, 30000; MetaNetX MNXR104494

168. Spermidine transport out via proton antiport (periplasm)
   H+ [periplasm] + Spermidine [cytosol] => H+ [cytosol] + Spermidine [periplasm]
   Rhea 28735, 28736; MetaNetX MNXR104497

169. L-tryptophan reversible transport via proton symport (periplasm)
   H+ [periplasm] + L-Tryptophan [periplasm] => H+ [cytosol] + L-Tryptophan [cytosol]
   Genes: k141_20_70 or k141_27_66
   Rhea 28879, 28880; MetaNetX MNXR104950

170. L-tryptophan transport out (periplasm)
   L-Tryptophan [cytosol] => L-Tryptophan [periplasm]
   Genes: k141_27_66

171. L-tyrosine reversible transport via proton symport (periplasm)
   H+ [periplasm] + L-Tyrosine [periplasm] => H+ [cytosol] + L-Tyrosine [cytosol]
   Genes: k141_20_70 or k141_27_66
   Rhea 28875, 28876; MetaNetX MNXR105003

172. L-tyrosine transport out (periplasm)
   L-Tyrosine [cytosol] => L-Tyrosine [periplasm]
   Genes: k141_27_66

Subsystem: Transport, Inner Membrane